Glyoxylate and dicarboxylate metabolism in Ruegeria pomeroyi (strain ATCC 700808 / DSM 15171 / DSS-3)
Subsystem of Path2Models BMID000000140623, a genome-scale metabolic model of Ruegeria pomeroyi (strain ATCC 700808 / DSM 15171 / DSS-3). It holds 37 reactions and 65 genes.
The model assigns no subsystems; reactions are grouped by the KEGG pathway of their KEGG reaction, so a group may be only a fragment of its pathway. Arrows are two-way because the pipeline did not curate directions.

- H2O + cis-aconitate(3-) <=> isocitrate(3-) in the intracellular. isocitrate hydro-lyase (cis-aconitate-forming) (EC 4.2.1.3), encoded by SPO2312. KEGG R01900.
- H2O + cis-aconitate(3-) <=> citrate in the intracellular. citrate hydro-lyase (cis-aconitate-forming) (EC 4.2.1.3, 4.2.1.4), encoded by SPO2312. KEGG R01325.
- H2O + acetyl-CoA(4-) + oxaloacetate <=> H(+) + CoA + citrate in the intracellular. acetyl-CoA:oxaloacetate C-acetyltransferase (thioester-hydrolysing) (EC 2.3.3.1, 2.3.3.3, 4.1.3.7), encoded by SPO2157. KEGG R00351.
- CoA + acetoacetyl-CoA(4-) <=> 2 acetyl-CoA(4-) in the intracellular. Acetyl-CoA:acetyl-CoA C-acetyltransferase (EC 2.3.1.16, 2.3.1.9), encoded by SPO0142 or SPO0326 or SPO0773 or SPO1013 or SPO2918 or SPO3408 or SPOA0425. KEGG R00238.
- H2O + acetyl-CoA(4-) + glyoxylate <=> H(+) + CoA + (S)-malate in the intracellular. acetyl-CoA:glyoxylate C-acetyltransferase (thioester-hydrolysing, carboxymethyl-forming) (EC 2.3.3.9, 4.1.3.2), encoded by SPO2839. KEGG R00472.
- H(+) + NADH(2-) + oxaloacetate <=> NAD(+) + (S)-malate in the intracellular. (S)-malate:NAD+ oxidoreductase (EC 1.1.1.299, 1.1.1.37, 1.1.1.38), encoded by SPO0349. KEGG R00342.
- CoA + ATP + (S)-malate <=> (S)-malyl-CoA + ADP + phosphate in the intracellular. (S)-Malate:CoA ligase (ADP-forming) (EC 6.2.1.9), encoded by SPO1568 or SPO1569 or SPO0352. KEGG R01256.
- acetyl-CoA(4-) + glyoxylate <=> (S)-malyl-CoA in the intracellular. (3S)-3-carboxy-3-hydroxypropanoyl-CoA glyoxylate-lyase (acetyl-CoA-forming) (EC 4.1.3.24), encoded by SPO1565 or SPO3608. KEGG R00473.
- H(+) + NADH(2-) + 3-hydroxypyruvate <=> D-glycerate + NAD(+) in the intracellular. D-Glycerate:NAD+ 2-oxidoreductase (EC 1.1.1.26, 1.1.1.29, 1.1.1.79, 1.1.1.81), encoded by SPO0415 or SPO1564. KEGG R01388.
- H(+) + 3-hydroxypyruvate + NADPH <=> D-glycerate + NADP(+) in the intracellular. D-Glycerate:NADP+ 2-oxidoreductase (EC 1.1.1.79, 1.1.1.81, 1.1.1.92), encoded by SPO0415 or SPO1564. KEGG R01392.
- H(+) + NADH(2-) + 2-hydroxy-3-oxopropanoate <=> D-glycerate + NAD(+) in the intracellular. (R)-Glycerate:NAD+ oxidoreductase (EC 1.1.1.-, 1.1.1.60), encoded by SPO2560. KEGG R01745.
- H(+) + 2-hydroxy-3-oxopropanoate + NADPH <=> D-glycerate + NADP(+) in the intracellular. (R)-Glycerate:NADP+ oxidoreductase (EC 1.1.1.60), encoded by SPO2560. KEGG R01747.
- H(+) + NADPH + glyoxylate <=> glycolate + NADP(+) in the intracellular. glycolate:NADP+ oxidoreductase (EC 1.1.1.26, 1.1.1.79), encoded by SPO0415 or SPO3478 or SPO3479 or SPO3480. KEGG R00465.
- hydrogen peroxide + glyoxylate <=> glycolate + dioxygen in the intracellular. Glycolate:oxygen 2-oxidoreductase (EC 1.1.3.-, 1.1.3.15), encoded by SPO3478 or SPO3479 or SPO3480 or SPO0415. KEGG R00475.
- H2O + 2-phosphonatoglycolate(3-) <=> glycolate + phosphate in the intracellular. 2-Phosphoglycolate phosphohydrolase (EC 3.1.3.18), encoded by SPO0517 or SPO0787 or SPO2751 or SPO2796. KEGG R01334.
- H(+) + NADH(2-) + glyoxylate <=> glycolate + NAD(+) in the intracellular. Glycolate:NAD+ oxidoreductase (EC 1.1.1.26, 1.1.1.29, 1.1.1.79), encoded by SPO0415 or SPO3478 or SPO3479 or SPO3480. KEGG R00717.
- AH2 + glyoxylate <=> glycolate + an oxidized electron acceptor in the intracellular. glycolate:acceptor 2-oxidoreductase (EC 1.1.99.14), encoded by SPO0415 or SPO3478 or SPO3479 or SPO3480. KEGG R00476.
- AH2 + mesaconyl-C1-CoA <=> methylsuccinyl-CoA + an oxidized electron acceptor in the intracellular. methylsuccinyl-CoA:acceptor 2,3-oxidoreductase, encoded by SPO0693. KEGG R09293.
- (S)-ethylmalonyl-CoA <=> methylsuccinyl-CoA in the intracellular. (2R)-ethylmalonyl-CoA CoA-carbonylmutase, encoded by SPO0368. KEGG R09292.
- formate + NAD(+) <=> NADH(2-) + CO(2) in the intracellular. Formate:NAD+ oxidoreductase (EC 1.2.1.2), encoded by SPO0834 or SPO1555 or SPO1556 or SPO1794 or SPO1795 or SPO1796. KEGG R00519.
- CO(2) + crotonoyl-CoA(4-) + NADPH <=> (2S)-ethylmalonyl-CoA + NADP(+) in the intracellular. ethylmalonyl-CoA:NADP+ oxidoreductase (decarboxylating) (EC 1.3.1.85), encoded by SPO0370. KEGG R09291.
- (2S)-ethylmalonyl-CoA <=> (S)-ethylmalonyl-CoA in the intracellular. (2S)-ethylmalonyl-CoA epimerase (EC 5.1.99.1), encoded by SPO0932. KEGG R09979.
- H(+) + acetoacetyl-CoA(4-) + NADPH <=> (R)-3-hydroxybutanoyl-CoA(4-) + NADP(+) in the intracellular. (R)-3-Hydroxybutanoyl-CoA:NADP+ oxidoreductase (EC 1.1.1.36), encoded by SPO0325. KEGG R01977.
- H2O + crotonoyl-CoA(4-) <=> (R)-3-hydroxybutanoyl-CoA(4-) in the intracellular. (3R)-3-Hydroxybutanoyl-CoA hydro-lyase (EC 1.1.1.36, 4.2.1.55), encoded by SPO0147. KEGG R03027.
- glycine + (6S)-5,6,7,8-tetrahydrofolate + NAD(+) <=> NADH(2-) + CO(2) + NH4(+) + (6R)-5,10-methylenetetrahydrofolate in the intracellular. glycine synthase (EC 1.4.4.2, 1.8.1.4, 2.1.2.10), encoded by SPO0878 or SPOA0058 or SPO1562 or SPO1579 or SPO1648 or SPO1913 or SPOA0057. KEGG R01221.
- (6R)-5,10-methylenetetrahydrofolate + H2O + glycine <=> L-serine + (6S)-5,6,7,8-tetrahydrofolate in the intracellular. 5,10-Methylenetetrahydrofolate:glycine hydroxymethyltransferase (EC 2.1.2.1), encoded by SPO1572 or SPO2940 or SPO3529 or SPO1562 or SPO1579 or SPO1648 or SPO1913 or SPOA0057. KEGG R00945.
- L-serine + glyoxylate <=> glycine + 3-hydroxypyruvate in the intracellular. L-Serine:glyoxylate aminotransferase (EC 2.6.1.45), encoded by SPO3029 or SPOA0144 or SPO1572 or SPO2940 or SPO3529. KEGG R00588.
- 2-oxoglutarate + glycine <=> glyoxylate + L-glutamate in the intracellular. Glycine:2-oxoglutarate aminotransferase (EC 2.6.1.4, 2.6.1.44), encoded by SPO3029 or SPOA0144. KEGG R00372.
- H(+) + L-glutamine zwitterion + ADP + phosphate <=> NH4(+) + ATP + L-glutamate in the intracellular. L-Glutamate:ammonia ligase (ADP-forming) (EC 6.3.1.2), encoded by SPO0765 or SPO1300 or SPO1302 or SPO1573 or SPO1825 or SPO2295 or SPO2607. KEGG R00253.
- formate + L-glutamate <=> N-formyl-L-glutamate(2-) + H2O in the intracellular. N-Formyl-L-glutamate amidohydrolase (EC 3.5.1.68), encoded by SPOA0448. KEGG R00525.
- pyruvate + glyoxylate <=> 4-hydroxy-2-oxoglutarate(2-) in the intracellular. 4-hydroxy-2-oxoglutarate glyoxylate-lyase (pyruvate-forming) (EC 4.1.1.3, 4.1.2.14, 4.1.3.16), encoded by SPO3031 or SPOA0330. KEGG R00470.
- glyoxylate + propionyl-CoA(4-) <=> (2R,3S)-β-methylmalyl-CoA in the intracellular. L-erythro-3-Methylmalyl-CoA glyoxylate-lyase (propanoyl-CoA-forming) (EC 4.1.3.24), encoded by SPO3608 or SPO1565. KEGG R00934.
- H2O + mesaconyl-C1-CoA <=> (2R,3S)-β-methylmalyl-CoA in the intracellular. R05076, encoded by SPO0355. KEGG R05076.
- 3-hydroxypyruvate <=> 2-hydroxy-3-oxopropanoate in the intracellular. hydroxypyruvate aldose-ketose-isomerase (EC 5.3.1.22), encoded by SPO2563. KEGG R01394.
- succinyl-CoA(5-) <=> (R)-methylmalonyl-CoA(5-) in the intracellular. (R)-Methylmalonyl-CoA CoA-carbonylmutase (EC 5.4.99.2), encoded by SPO1105. KEGG R00833.
- (R)-methylmalonyl-CoA(5-) <=> (S)-methylmalonyl-CoA(5-) in the intracellular. Methylmalonyl-CoA epimerase (EC 5.1.99.1), encoded by SPO0932. KEGG R02765.
- H(+) + (S)-methylmalonyl-CoA(5-) + ADP + phosphate <=> ATP + bicarbonate + propionyl-CoA(4-) in the intracellular. Propanoyl-CoA:carbon-dioxide ligase (ADP-forming) (EC 6.4.1.3), encoded by SPO1094 or SPO1101. KEGG R01859.